Pathway: Inositol phosphate metabolism - Pseudomonas sp. MRSN12121
KEGG pathway psem00562
Organism: Pseudomonas sp. MRSN12121 (Prokaryotes > Bacteria > other Gammaproteobacteria > Pseudomonas)
The steps and any description are KEGG's general ones. This genome's genes are matched to them by orthology.
Class: Metabolism > Carbohydrate metabolism

Reactions:
- 1D-myo-Inositol 3-phosphate => myo-Inositol. 1D-myo-Inositol 3-phosphate + H2O <=> myo-Inositol + Orthophosphate (R01187, EC 3.1.3.25). Catalysed by myo-inositol-1(or 4)-monophosphatase: TO66_25345.
- 1-Phosphatidyl-D-myo-inositol => Inositol 1-phosphate. 1-Phosphatidyl-D-myo-inositol + H2O <=> Inositol 1-phosphate + 1,2-Diacyl-sn-glycerol (R03332, EC 3.1.4.3). Catalysed by phospholipase C: TO66_16060.
- Inositol 1-phosphate => myo-Inositol. Inositol 1-phosphate + H2O <=> myo-Inositol + Orthophosphate (R01185, EC 3.1.3.25). Catalysed by myo-inositol-1(or 4)-monophosphatase: TO66_25345.
- myo-Inositol <=> 2,4,6/3,5-Pentahydroxycyclohexanone. myo-Inositol + NAD+ <=> 2,4,6/3,5-Pentahydroxycyclohexanone + NADH + H+ (R01183, EC 1.1.1.18). Catalysed by myo-inositol 2-dehydrogenase / D-chiro-inositol 1-dehydrogenase: TO66_12615.
- 2,4,6/3,5-Pentahydroxycyclohexanone <=> 3D-3,5/4-Trihydroxycyclohexane-1,2-dione. 2,4,6/3,5-Pentahydroxycyclohexanone <=> 3D-3,5/4-Trihydroxycyclohexane-1,2-dione + H2O (R02782, EC 4.2.1.44). Catalysed by inosose dehydratase: TO66_12590.
- 3D-3,5/4-Trihydroxycyclohexane-1,2-dione => 5-Deoxy-D-glucuronate. 3D-3,5/4-Trihydroxycyclohexane-1,2-dione + H2O <=> 5-Deoxy-D-glucuronate (R08603, EC 3.7.1.22). Catalysed by 3D-(3,5/4)-trihydroxycyclohexane-1,2-dione acylhydrolase (decyclizing): TO66_12610.
- 5-Deoxy-D-glucuronate <=> 2-Deoxy-5-keto-D-gluconic acid (R08503, EC 5.3.1.30). Catalysed by 5-deoxy-glucuronate isomerase: TO66_12595.
- 2-Deoxy-5-keto-D-gluconic acid => 2-Deoxy-5-keto-D-gluconic acid 6-phosphate. 2-Deoxy-5-keto-D-gluconic acid + ATP <=> 2-Deoxy-5-keto-D-gluconic acid 6-phosphate + ADP (R05661, EC 2.7.1.92). Catalysed by 5-dehydro-2-deoxygluconokinase: TO66_12585.
- 3-Oxopropanoate => Acetyl-CoA. 3-Oxopropanoate + CoA + NAD+ <=> Acetyl-CoA + CO2 + NADH + H+ (R00705, EC 1.2.1.18, 1.2.1.27). Catalysed by malonate-semialdehyde dehydrogenase (acetylating) / methylmalonate-semialdehyde dehydrogenase: TO66_03515, TO66_03605, TO66_12600.
- 3-Oxopropanoate => Acetyl-CoA. 3-Oxopropanoate + CoA + NADP+ <=> Acetyl-CoA + CO2 + NADPH + H+ (R00706, EC 1.2.1.18). Catalysed by malonate-semialdehyde dehydrogenase (acetylating) / methylmalonate-semialdehyde dehydrogenase: TO66_03515, TO66_03605, TO66_12600.
- Glycerone phosphate => D-Glyceraldehyde 3-phosphate. D-Glyceraldehyde 3-phosphate <=> Glycerone phosphate (R01015, EC 5.3.1.1). Catalysed by triosephosphate isomerase (TIM): TO66_04240.
- myo-Inositol 4-phosphate => myo-Inositol. myo-Inositol 4-phosphate + H2O <=> myo-Inositol + Orthophosphate (R01186, EC 3.1.3.25). Catalysed by myo-inositol-1(or 4)-monophosphatase: TO66_25345.
- 1D-chiro-Inositol <=> 1-Keto-D-chiro-inositol. 1D-chiro-Inositol + NAD+ <=> 1-Keto-D-chiro-inositol + NADH + H+ (R09951, EC 1.1.1.369). Catalysed by myo-inositol 2-dehydrogenase / D-chiro-inositol 1-dehydrogenase: TO66_12615.
- 1-Keto-D-chiro-inositol <=> 2,4,6/3,5-Pentahydroxycyclohexanone (R09952, EC 5.3.99.11). Catalysed by 2-keto-myo-inositol isomerase: TO66_12605.
